One subsystem of AGORA2 Bacteroides fragilis YCH46, a genome-scale metabolic model of Bacteroides fragilis YCH46, version 2.01: 12 reactions and 15 genes.

- D-Fructose 1-phosphate <-> Dihydroxyacetone phosphate + D-Glyceraldehyde in the cytosol. D-Fructose 1-Phosphate D-Glyceraldehyde-3-Phosphate-Lyase (EC 4.1.2.13), encoded by 6666666.58861.peg.3405.
- L-Fuculose 1-phosphate <-> Dihydroxyacetone phosphate + (S)-lactaldehyde in the cytosol. L-fuculose 1-phosphate aldolase (EC 4.1.2.17), encoded by 6666666.58861.peg.314.
- L-fucose <-> L-fuculose in the cytosol. L-fucose isomerase (EC 5.3.1.25), encoded by 6666666.58861.peg.312.
- ATP + L-fuculose -> ADP + L-Fuculose 1-phosphate + H+ in the cytosol. L-fuculokinase (EC 2.7.1.51), encoded by 6666666.58861.peg.315.
- GDP-4-dehydro-6-deoxy-alpha-D-mannose(2-) + H+ + NADPH -> GDP-L-fucose(2-) + NADP+ in the cytosol. GDP-L-Fucose Synthase (EC 1.1.1.271), encoded by 6666666.58861.peg.1887.
- ATP + D-Mannose -> ADP + H+ + D-Mannose 6-phosphate in the cytosol. Hexokinase (D-Mannose:ATP) (EC 2.7.1.1, 2.7.1.7), no gene assigned.
- D-Mannose 6-phosphate <-> D-Fructose 6-phosphate in the cytosol. Mannose-6-Phosphate Isomerase (EC 5.3.1.8), encoded by 6666666.58861.peg.1714.
- D-Mannose 1-phosphate <-> D-Mannose 6-phosphate in the cytosol. Phosphomannomutase (EC 5.4.2.8), encoded by 6666666.58861.peg.4031.
- GDP + H+ + D-Mannose 1-phosphate -> GDP-alpha-D-mannose(2-) + phosphate in the cytosol. Mannose-1-Phosphate Guanylyltransferase (GDP) (EC 2.7.7.22), encoded by 6666666.58861.peg.3020 or 6666666.58861.peg.4465.
- H2O + mannotriose (beta-1,4) <-> D-Galactose + Melibiose in the cytosol. Alpha-galactosidase (EC 3.2.1.22), encoded by 6666666.58861.peg.4536 or 6666666.58861.peg.1545 or 6666666.58861.peg.607 or 6666666.58861.peg.330 or 6666666.58861.peg.346.
- D-glucose <-> D-Fructose in the cytosol. xylose isomerase (EC 5.3.1.5), encoded by 6666666.58861.peg.2332.
- ATP + D-Fructose -> ADP + D-Fructose 6-phosphate + H+ in the cytosol. Hexokinase (D-Fructose:ATP) (EC 2.7.1.1, 2.7.1.4), no gene assigned.

Subsystem: Fructose and mannose metabolism